AGORA2 Pseudomonas aeruginosa M18: Vitamin B2 metabolism
Organism: Pseudomonas aeruginosa M18
15 reactions and 23 genes.
Reactions are grouped by the subsystem they have in other AGORA2 strains.

1. 3,4-Dihydroxy-2-butanone-4-phosphate synthase, EC 4.1.99.12
   D-ribulose 5-phosphate(2-) => 3,4-dihydroxy-2-butanone 4-phosphate + Formate + proton  (cytoplasm)
   Genes: 941193.4.919_6.peg

2. riboflavin synthase, EC 2.5.1.9
   4-(1-D-Ribitylamino)-5-aminouracil + 3,4-dihydroxy-2-butanone 4-phosphate => 6,7-Dimethyl-8-(1-D-ribityl)lumazine + 2 Water + hydrogenphosphate  (cytoplasm)
   Genes: 941193.4.920_8.peg

3. riboflavin synthase, EC 2.5.1.9
   2 6,7-Dimethyl-8-(1-D-ribityl)lumazine => 4-(1-D-Ribitylamino)-5-aminouracil + Riboflavin  (cytoplasm)
   Genes: 941193.4.918_10.peg

4. Riboflavin Kinase, EC 2.7.1.26
   ATP + Riboflavin => ADP + FMN + proton  (cytoplasm)
   Genes: 941193.4.4819_19_17.peg

5. Acid Phosphatase (FMN), EC 3.1.3.2
   FMN + Water => hydrogenphosphate + Riboflavin  (cytoplasm)
   Genes: WP_003453877.1

6. FMN Adenylyltransferase, EC 2.7.7.2
   ATP + FMN + proton => Flavin adenine dinucleotide oxidized + Diphosphate  (cytoplasm)
   Genes: 941193.4.4819_19_17.peg

7. FMN reductase, EC 1.5.1.29
   FMN + proton + Nicotinamide adenine dinucleotide - reduced => Reduced FMN + Nicotinamide adenine dinucleotide  (cytoplasm)
   Genes: PAM18_RS13805 or WP_003089470.1 or WP_003082483.1 or PAM18_RS07810

8. diaminohydroxyphosphoribosylaminopryrimidine deaminase (25drapp), EC 3.5.4.26
   2,5-Diamino-6-(ribosylamino)-4-(3H)-pyrimidinone 5-phosphate + Water + proton => 5-Amino-6-(5-phosphoribosylamino)uracil + Ammonium  (cytoplasm)
   Genes: 941193.4.917_2_5.peg

9. 5-amino-6-(5-phosphoribosylamino)uracil reductase, EC 1.1.1.193
   5-Amino-6-(5-phosphoribosylamino)uracil + proton + Nicotinamide adenine dinucleotide phosphate - reduced => 5-Amino-6-(5-phosphoribitylamino)uracil + Nicotinamide adenine dinucleotide phosphate  (cytoplasm)
   Genes: 941193.4.917_2_5.peg

10. pyrimidine phosphatase, EC 3.1.3.-
   5-Amino-6-(5-phosphoribitylamino)uracil + Water => 4-(1-D-Ribitylamino)-5-aminouracil + hydrogenphosphate  (cytoplasm)

11. Ferroxidase, EC 1.16.3.1
   4 Fe2+ + 4 proton + O2 => 4 Fe3+ + 2 Water  (cytoplasm)
   Genes: PAM18_RS20805

12. GTP cyclohydrolase II, EC 3.5.4.25
   GTP + 3 Water => 2,5-Diamino-6-hydroxy-4-(5-phosphoribosylamino)-pyrimidine + Formate + 2 proton + Diphosphate  (cytoplasm)
   Genes: 941193.4."919_6.peg or 941193.4.926".peg

13. diaminohydroxyphosphoribosylaminopyrimidine deaminase, EC 3.5.4.26
   2,5-Diamino-6-hydroxy-4-(5-phosphoribosylamino)-pyrimidine + Water + proton => 5-Amino-6-(5-phosphoribosylamino)uracil + Ammonium  (cytoplasm)
   Genes: (PAM18_RS04500 and PAM18_RS04500) or PAM18_RS18070 or PAM18_RS00720 or PAM18_RS00680 or WP_003083342.1 or WP_014602346.1

14. GTP diphosphokinase, EC 2.7.6.5
   ATP + GTP => AMP + Guanosine 3-diphosphate 5-triphosphate + proton  (cytoplasm)
   Genes: PAM18_RS20955 or PAM18_RS27885 or WP_003086042.1

15. 5-Nucleotidase (dTMP), EC 3.1.3.35, 3.1.3.5, 3.1.3.89
   Water + NMN => hydrogenphosphate + N-Ribosylnicotinamide  (cytoplasm)
   Genes: WP_003106611.1

Genes: WP_003453877.1, 941193.4.917_2_5.peg, 941193.4.919_6.peg, PAM18_RS04500, PAM18_RS18070, PAM18_RS00720, PAM18_RS00680, WP_003083342.1, WP_014602346.1, PAM18_RS20805, 941193.4.4819_19_17.peg, PAM18_RS13805, WP_003089470.1, WP_003082483.1, PAM18_RS07810, 941193.4."919_6.peg, 941193.4.926".peg, PAM18_RS20955, PAM18_RS27885, WP_003086042.1, WP_003106611.1, 941193.4.920_8.peg, 941193.4.918_10.peg